AGORA2 Cutibacterium acnes HL050PA1: Aminosugar metabolism
Organism: Cutibacterium acnes HL050PA1
15 reactions and 23 genes.

reaction | equation | compartment | EC | gene rule | PMID
Hexosaminidase | N,N-diacetylchitobiose + Water <=> 2 N-acetyl-D-glucosamine | cytosol | 3.2.1.52 | HMPREF9598_RS10705 or WP_002525730.1 or HMPREF9598_RS08075 or HMPREF9598_RS09930 | -
CDPglucose 4,6-hydro-lyase | CDPglucose => CDP-4-dehydro-6-deoxy-D-glucose + Water | cytosol | 4.2.1.45 | WP_032501360.1 or HMPREF9598_RS08070 | -
UDPglucosamine 4-epimerase | UDP-glucosamine <=> UDP-galactosamine | cytosol | - | HMPREF9598_RS02290 | -
UDP-N-Acetylglucosamine Diphosphorylase | N-Acetyl-D-glucosamine 1-phosphate + proton + UTP => Diphosphate + UDP-N-acetyl-alpha-D-glucosamine(2-) | cytosol | 2.7.7.23 | 765100.3.1032_5_4.peg or 765100.3.2394_5_4.peg | -
UDP-N-acetylglucosamine 2-epimerase | UDP-N-acetyl-alpha-D-glucosamine(2-) <=> UDP-N-acetyl-D-mannosamine | cytosol | 5.1.3.14 | HMPREF9598_RS01875 | -
beta-1,4-N-acetylmannosaminyltransferase | UDP-N-acetyl-D-mannosamine + Undecaprenyl diphospho N-acetyl-glucosamine <=> N-Acetyl-beta-D-mannosaminyl-1,4-N-acetyl-D- glucosaminyldiphosphoundecaprenol + proton + UDP | cytosol | 2.4.1.187 | - | -
UDP-N-acetyl-D-glucosamine 2-epimerase (Hydrolysis) | Water + UDP-N-acetyl-alpha-D-glucosamine(2-) <=> N-acetyl-D-mannosamine + proton + UDP | cytosol | 3.2.1.183, 5.1.3.14, 5.1.3.7 | HMPREF9598_RS01875 | -
N-Acetyl-D-Mannosamine Kinase | N-acetyl-D-mannosamine + ATP => N-acetyl-D-mannosamine 6-phosphate(2-) + ADP + proton | cytosol | 2.7.1.60 | HMPREF9598_RS02205 | -
N-acetylmannosamine 6-phosphate epimerase | N-acetyl-D-mannosamine 6-phosphate(2-) <=> N-acetyl-D-glucosamine 6-phosphate(2-) | cytosol | 5.1.3.9 | HMPREF9598_RS08805 or HMPREF9598_RS01220 or WP_002517172.1 or WP_002518076.1 | -
N-Acetylglucosamine-6-Phosphate Deacetylase | N-acetyl-D-glucosamine 6-phosphate(2-) + Water => Acetate + D-Glucosamine 6-phosphate | cytosol | 3.5.1.25 | HMPREF9598_RS00360 or WP_002516723.1 | -
Glucosamine-6-Phosphate Deaminase | D-Glucosamine 6-phosphate + Water => D-Fructose 6-phosphate + Ammonium | cytosol | 3.5.99.6 | HMPREF9598_RS00400 or WP_002524734.1 | -
Glutamine-Fructose-6-Phosphate Transaminase | D-Fructose 6-phosphate + L-glutamine => D-Glucosamine 6-phosphate + L-glutamate | cytosol | 2.6.1.16 | 765100.3.1629.peg | -
N-Acetyl-D-mannosamine 6-phosphate hydrolase | N-acetyl-D-mannosamine + hydrogenphosphate <=> N-acetyl-D-mannosamine 6-phosphate(2-) + Water | cytosol | - | WP_032500099.1 | -
UDP-N-Acetylglucosamine 4-Epimerase | UDP-N-acetyl-alpha-D-glucosamine(2-) <=> UDP-N-acetyl-D-galactosamine(2-) | cytosol | 5.1.3.7 | HMPREF9598_RS02290 | -
UDP-N-acetylglucosamine 1-carboxyvinyltransferase (EC 2.5.1.7) | Phosphoenolpyruvate + UDP-N-acetyl-alpha-D-glucosamine(2-) <=> hydrogenphosphate + UDP-N-acetyl-3-O-(1-carboxyvinyl)-D-glucosamine | cytosol | 2.5.1.7 | HMPREF9598_RS04795 or WP_002517919.1 | -